Faecimonas_gallistercoris_corn_gapFilled_adapted (ParkinsonLab/Chicken_microbiome): 4-aminobutanoate degradation III
Organism: an organism or community that the file does not name
4 reactions and 1 gene.

reaction | equation | compartment | EC | gene rule | PMID
rxn00508_c0: Succinate-semialdehyde:NAD+ oxidoreductase | H2O + NAD + 4-Oxobutanoate -> 2 H+ + NADH + Succinate | cytosol | 1.2.1.24 | k141_318_11083_9659 | -
rxn00509_c0: Succinate-semialdehyde:NADP+ oxidoreductase | H2O + NADP + 4-Oxobutanoate -> 2 H+ + NADPH + Succinate | cytosol | 1.2.1.16 | k141_318_11083_9659 | -
rxn38971_c0: 4-hydroxybutanoate:NADP+ oxidoreductase | H+ + NADPH + 4-Oxobutanoate -> NADP + 4-Hydroxybutanoate | cytosol | 1.2.1.16 | k141_318_11083_9659 | -
rxn38972_c0: 4-Hydroxybutanoate:NAD+ oxidoreductase | H+ + NADH + 4-Oxobutanoate <-> NAD + 4-Hydroxybutanoate | cytosol | 1.2.1.16 | k141_318_11083_9659 | -